One subsystem of Path2Models BMID000000142459, a genome-scale metabolic model of Octadecabacter arcticus 238: 10 reactions and 10 genes.
The model assigns no subsystems; reactions are grouped by the KEGG pathway of their KEGG reaction, so a group may be only a fragment of its pathway. Arrows are two-way because the pipeline did not curate directions.

reaction | equation | compartment | EC | gene rule | PMID
chorismate:L-glutamine aminotransferase | chorismate(2-) + L-glutamine zwitterion ⇌ 4-amino-4-deoxychorismate(1-) + L-glutamate | intracellular | 2.6.1.85 | OA238_c03480 | -
Tetrahydrofolyl-[Glu](n):L-glutamate gamma-ligase (ADP-forming) | Tetrahydrofolyl-[Glu](n) + ATP + L-glutamate ⇌ Tetrahydrofolyl-[Glu](n) + ADP + phosphate | intracellular | 6.3.2.17 | OA238_c01240 | -
Tetrahydrofolate:L-glutamate gamma-ligase (ADP-forming) | ATP + (6S)-5,6,7,8-tetrahydrofolate + L-glutamate ⇌ a tetrahydrofolate-glutamate + ADP + phosphate | intracellular | 6.3.2.17 | OA238_c01240 | -
7,8-dihydropteroate:L-glutamate ligase (ADP-forming) | H(+) + dihydrofolate(2-) + ADP + phosphate ⇌ ATP + L-glutamate + 7,8-dihydropteroate | intracellular | 6.3.2.12, 6.3.2.17 | OA238_c01240 | -
2-amino-4-hydroxy-6-hydroxymethyl-7,8-dihydropteridine-diphosphate:4-aminobenzoate 2-amino-4-hydroxydihydropteridine-6-methenyltransferase | 2-Amino-4-hydroxy-6-hydroxymethyl-7,8-dihydropteridine diphosphate + 4-aminobenzoate ⇌ diphosphate(3-) + 7,8-dihydropteroate | intracellular | 2.5.1.15 | OA238_c27020 | -
2-amino-4-hydroxy-6-hydroxymethyl-7,8-dihydropteridine:4-aminobenzoate 2-amino-4-hydroxydihydropteridine-6-methenyltransferase | H2O + 7,8-dihydropteroate ⇌ 4-aminobenzoate + 2-amino-6-(hydroxymethyl)-7,8-dihydropteridin-4-ol | intracellular | 2.5.1.15 | OA238_c27020 | -
ATP:2-amino-4-hydroxy-6-hydroxymethyl-7,8-dihydropteridine 6'-pyrophosphotransferase | H(+) + 2-Amino-4-hydroxy-6-hydroxymethyl-7,8-dihydropteridine diphosphate + AMP ⇌ ATP + 2-amino-6-(hydroxymethyl)-7,8-dihydropteridin-4-ol | intracellular | 2.7.6.3 | OA238_c02090 | -
2-amino-4-hydroxy-6-(D-erythro-1,2,3-trihydroxypropyl)-7,8-dihydropteridine glycolaldehyde-lyase | 7,8-dihydroneopterin ⇌ glycolaldehyde + 2-amino-6-(hydroxymethyl)-7,8-dihydropteridin-4-ol | intracellular | 4.1.2.25 | OA238_c27030 or OA238_c29750 | -
GTP 8,9-lyase (cyclic pyranopterin monophosphate-forming) | H2O + GTP ⇌ diphosphate(3-) + cyclic pyranopterin monophosphate hydrate | intracellular | 4.1.99.18 | OA238_c12190 or OA238_c25300 | -
R09395 | cyclic pyranopterin monophosphate hydrate + 2 a sulfur acceptor ⇌ Molybdopterin | intracellular | - | OA238_c37890 or OA238_c37900 | -

Genes: OA238_c03480, OA238_c01240, OA238_c27020, OA238_c02090, OA238_c27030, OA238_c29750, OA238_c12190, OA238_c25300, OA238_c37890, OA238_c37900

Subsystem: Folate biosynthesis